One subsystem of Path2Models BMID000000140763, a genome-scale metabolic model of Salinispora arenicola (strain CNS-205): 20 reactions and 38 genes.
The model assigns no subsystems; reactions are grouped by the KEGG pathway of their KEGG reaction, so a group may be only a fragment of its pathway. Arrows are two-way because the pipeline did not curate directions.

1. pyruvate:pyruvate acetaldehydetransferase (decarboxylating), EC 2.2.1.6, 4.1.3.18
   H(+) + 2 pyruvate <-> CO(2) + 2-acetyllactate  (intracellular)
   Genes: Sare_1100 or Sare_1123 or Sare_1124 or Sare_2067 or Sare_2955 or MetaCyc_GH66_1143_MONOMER or MetaCyc_GH66_1144_MONOMER

2. 2,3-Dihydroxy-3-methylbutanoate:NADP+ oxidoreductase (isomerizing), EC 1.1.1.86
   H(+) + 2-acetyllactate + NADPH <-> NADP(+) + 2,3-dihydroxy-3-methylbutanoate  (intracellular)
   Genes: Sare_1125 or MetaCyc_GH66_1145_MONOMER

3. 2,3-Dihydroxy-3-methylbutanoate hydro-lyase, EC 4.2.1.9
   2,3-dihydroxy-3-methylbutanoate <-> H2O + 3-methyl-2-oxobutanoate  (intracellular)
   Genes: Sare_1121 or MetaCyc_GH66_1141_MONOMER

4. L-Valine:2-oxoglutarate aminotransferase, EC 2.6.1.42, 2.6.1.6
   3-methyl-2-oxobutanoate + L-glutamate <-> L-valine zwitterion + 2-oxoglutarate  (intracellular)
   Genes: Sare_1130 or Sare_0168 or MetaCyc_GH66_1150_MONOMER

5. 5,10-Methylenetetrahydrofolate:3-methyl-2-oxobutanoate hydroxymethyltransferase, EC 2.1.2.11
   (6R)-5,10-methylenetetrahydrofolate + H2O + 3-methyl-2-oxobutanoate <-> (6S)-5,6,7,8-tetrahydrofolate + 2-dehydropantoate  (intracellular)
   Genes: Sare_3586 or MetaCyc_GH66_3623_MONOMER

6. (R)-Pantoate:NADP+ 2-oxidoreductase, EC 1.1.1.169
   H(+) + NADPH + 2-dehydropantoate <-> NADP(+) + (R)-pantoate  (intracellular)

7. (R)-Pantoate:beta-alanine ligase (AMP-forming), EC 6.3.2.1
   H(+) + diphosphate(3-) + AMP + (R)-pantothenate <-> beta-alanine zwitterion + ATP + (R)-pantoate  (intracellular)
   Genes: Sare_4718 or MetaCyc_GH66_4774_MONOMER

8. L-aspartate 1-carboxy-lyase (beta-alanine-forming), EC 4.1.1.11, 4.1.1.15
   H(+) + L-aspartate(1-) <-> CO(2) + beta-alanine zwitterion  (intracellular)
   Genes: Sare_2341 or Sare_4717 or MetaCyc_GH66_4773_MONOMER

9. Pantothenate amidohydrolase, EC 3.5.1.22
   H2O + (R)-pantothenate <-> beta-alanine zwitterion + (R)-pantoate  (intracellular)
   Genes: Sare_4718

10. N-[(R)-4'-Phosphopantothenoyl]-L-cysteine carboxy-lyase, EC 4.1.1.36
   H(+) + N-[(R)-4-phosphonatopantothenoyl]-L-cysteinate <-> CO(2) + D-pantetheine 4'-phosphate  (intracellular)
   Genes: Sare_1856 or MetaCyc_GH66_1884_MONOMER

11. ATP:pantothenate 4'-phosphotransferase, EC 2.7.1.33, 2.7.1.34
   H(+) + D-pantetheine 4'-phosphate + ADP <-> pantetheine + ATP  (intracellular)
   Genes: Sare_4713

12. ATP:pantetheine-4'-phosphate adenylyltransferase, EC 2.7.7.3
   H(+) + ATP + D-pantetheine 4'-phosphate <-> diphosphate(3-) + 3'-dephospho-CoA(2-)  (intracellular)
   Genes: Sare_1172 or MetaCyc_GH66_1195_MONOMER

13. ATP:dephospho-CoA 3'-phosphotransferase, EC 2.7.1.24
   H(+) + CoA + ADP <-> ATP + 3'-dephospho-CoA(2-)  (intracellular)
   Genes: Sare_3368 or MetaCyc_GH66_3404_MONOMER

14. Dephospho-CoA nucleotidohydrolase, EC 3.6.1.9
   H2O + 3'-dephospho-CoA(2-) <-> 2 H(+) + AMP + D-pantetheine 4'-phosphate  (intracellular)
   Genes: Sare_1172

15. [Acyl-carrier-protein] 4'-pantetheine-phosphohydrolase, EC 3.1.4.14
   H2O + holo-[acyl-carrier protein] <-> apo-[acyl-carrier protein] + D-pantetheine 4'-phosphate  (intracellular)

16. CoA:apo-[acyl-carrier-protein] pantetheinephosphotransferase, EC 2.7.8.-, 2.7.8.7
   CoA + apo-[acyl-carrier protein] <-> adenosine 3',5'-bisphosphate + holo-[acyl-carrier protein]  (intracellular)
   Genes: Sare_4249 or Sare_0492 or Sare_1056 or Sare_3054 or MetaCyc_GH66_502_MONOMER or MetaCyc_GH66_731_MONOMER or MetaCyc_GH66_2713_MONOMER or MetaCyc_GH66_3089_MONOMER or MetaCyc_GH66_4299_MONOMER

17. (R)-4'-Phosphopantothenate:L-cysteine ligase, EC 6.3.2.5
   H(+) + diphosphate(3-) + AMP + N-[(R)-4-phosphonatopantothenoyl]-L-cysteinate <-> ATP + (R)-4'-phosphopantothenate + L-cysteine zwitterion  (intracellular)
   Genes: Sare_1856

18. (R)-4'-Phosphopantothenate:L-cysteine ligase, EC 6.3.2.5
   (R)-4'-phosphopantothenate + L-cysteine zwitterion + CTP(3-) <-> H(+) + diphosphate(3-) + CMP + N-[(R)-4-phosphonatopantothenoyl]-L-cysteinate  (intracellular)
   Genes: Sare_1856 or MetaCyc_GH66_1884_MONOMER

19. ATP:pantothenate 4'-phosphotransferase, EC 2.7.1.33
   H(+) + N-[(R)-4-phosphonatopantothenoyl]-L-cysteinate + ADP <-> ATP + N-[(R)-pantothenoyl]-L-cysteinate  (intracellular)
   Genes: Sare_4713

20. ATP:pantothenate 4'-phosphotransferase, EC 2.7.1.33
   H(+) + (R)-4'-phosphopantothenate + ADP <-> ATP + (R)-pantothenate  (intracellular)
   Genes: Sare_4713 or MetaCyc_GH66_4769_MONOMER

Subsystem: Pantothenate and CoA biosynthesis